Generated by homology with MetaCyc database (JunGeng/Microbiota-D3): L-arginine biosynthesis II (acetyl cycle)
Organism: Blautia obeum ATCC 29174
5 reactions and 6 genes.

- 2-oxoglutarate + N-acetyl-L-ornithine <-> N-acetyl-L-glutamate 5-semialdehyde + L-glutamate in the system. acetylornithine aminotransferase;acetylornithine transaminase;N-acetylornithine aminotransferase (EC 2.6.1.11), encoded by NQ503_RS03205 [WP_044925469.1].
- 2 ATP + L-glutamine + hydrogencarbonate + H2O -> 2 ADP + carbamoyl phosphate + L-glutamate + 2 H+ + phosphate in the system. carbamoyl phosphate synthase;carbamoyl-phosphate synthetase;carbamoyl phosphate synthetase;glutamine-dependent carbamoyl-phosphate synthase;carbamoyl-phosphate synthase (glutamine-hydrolysing) (EC 6.3.5.5), encoded by carB [WP_005422124.1] or NQ503_RS03575 [WP_005422125.1].
- carbamoyl phosphate + L-ornithine <-> L-citrulline + H+ + phosphate in the system. L-ornithine carbamoyltransferase;ornithine carbamoyltransferase, catabolic (EC 2.1.3.3), encoded by argF [WP_005421529.1].
- ATP + L-aspartate + L-citrulline -> AMP + L-arginino-succinate + diphosphate + H+ in the system. arginosuccinate synthetase;argininosuccinate synthase (EC 6.3.4.5), encoded by NQ503_RS03185 [WP_005424322.1].
- L-arginino-succinate <-> L-arginine + fumarate in the system. argininosuccinate lyase;argininosuccinase (EC 4.3.2.1), encoded by argH [WP_044924829.1].

Genes: NQ503_RS03185, argH, NQ503_RS03205, carB, NQ503_RS03575, argF